thymine degradation in an organism or community that the file does not name
Subsystem of L_lactis_3A (DriesClose/Validation-PaRMMoSaHN), a genome-scale metabolic model of an organism or community that the file does not name. It holds 3 reactions and 1 gene.

1. 5,6-Dihydrouracil:NADP+ oxidoreductase (rxn00720_c0), EC 1.3.1.2
   NADP + Hydrouracil <-> H+ + NADPH + Uracil  (cytosol)
   Genes: EABAIN_06905
   KEGG R00978; MetaNetX MNXR97814

2. 5,6-Dihydrothymine:NADP+ oxidoreductase (rxn01028_c0), EC 1.3.1.2
   NADP + Dihydrothymine <-> H+ + NADPH + Thymine  (cytosol)
   Genes: EABAIN_06905
   MetaNetX MNXR97815

3. 5,6-dihydro-5-fluorouracil:NADP+ 5-oxidoreductase (rxn11754_c0), EC 1.3.1.2
   H+ + NADPH + 5-FU <-> NADP + 5-Fluorodihydrouracil  (cytosol)
   Genes: EABAIN_06905
   KEGG R08226; MetaNetX MNXR95070